Pathway: Integrated stress response (ISR) signaling pathway - Methanothermobacter sp. KEPCO-1
KEGG pathway metk04156
Organism: Methanothermobacter sp. KEPCO-1 (Prokaryotes > Archaea > Methanobacteriota > Methanothermobacter)
The steps and any description are KEGG's general ones. This genome's genes are matched to them by orthology.
Only part of this genome's gene assignments is listed here.
Class: Cellular Processes > Cell growth and death

## Genes
  FVF72_05035: translation initiation factor IF-2 subunit alpha [K03237]
  eif2g (FVF72_00995): translation initiation factor 2 subunit 3 [K03242]
  dnaK (FVF72_05130): molecular chaperone DnaK [K04043]
